BiGGr 562_16323: Murein Recycling
Organism: Escherichia coli (genome 562.16323)
5 reactions and 5 genes.
The model file names no subsystems; reactions are grouped by the subsystem or pathway that their identifiers have in BiGG, VMH, KEGG or MetaCyc, so a group may be only a fragment of its pathway.

- N-acetyl-D-glucosamine + ATP(4-) → N-acetyl-D-glucosamine 6-phosphate(2-) + ADP(3-) + hydron in the cytosol. N-acetylglucosamine kinase (EC 2.7.1.59), encoded by BPCIENNM_03114.
- L-alanyl-D-glutamate(1-) ⇌ L-alanyl-L-glutamate(1-) in the cytosol. L-alanyl-gamma-glutamate epimerase (EC 5.1.1.20), encoded by BPCIENNM_02867.
- L-alanyl-L-glutamate(1-) + water → L-alanine + L-glutamate(1-) in the cytosol. L-alanyl-gamma-L-glutamate peptidase (EC 3.4.13.18), encoded by BPCIENNM_04100.
- 1,6-anhydro-N-acetyl-beta-muramate + ATP(4-) + water → N-acetyl-beta-muramate 6-phosphate + ADP(3-) + hydron in the cytosol. 1,6-anhydrous-N-Acetylmuramate kinase, encoded by BPCIENNM_02525.
- D-alanyl-D-alanine zwitterion + water → 2 D-alanine in the cytosol. D-alanine-D-alanine dipeptidase (EC 3.4.13.22), encoded by BPCIENNM_02657.

Genes: BPCIENNM_03114, BPCIENNM_02867, BPCIENNM_04100, BPCIENNM_02525, BPCIENNM_02657